Ascorbate and aldarate metabolism in Escherichia coli O157 H7 str FRIK2000
Subsystem of AGORA2 Escherichia coli O157 H7 str FRIK2000, a genome-scale metabolic model of Escherichia coli O157 H7 str FRIK2000, version 2.01. It holds 5 reactions and 3 genes.

1. galactarate dehydratase, EC 4.2.1.42
   D-Galactarate -> 5-Dehydro-4-deoxy-D-glucarate + H2O  (cytosol)
   Genes: MBRIFRIK2000_RS0126525

2. 5-dehydro-4-deoxyglucarate aldolase, EC 4.1.2.20
   5-Dehydro-4-deoxy-D-glucarate -> 2-Hydroxy-3-oxopropanoate + Pyruvate  (cytosol)
   Genes: MBRIFRIK2000_RS0126515

3. 2-dehydro-3-deoxyglucarate aldolase (EC 4.1.2.20)
   2-Hydroxy-3-oxopropanoate + Pyruvate <-> 2-Dehydro-3-deoxy-D-glucarate  (cytosol)
   Genes: MBRIFRIK2000_RS0126515

4. glucarate dehydratase, EC 4.2.1.40
   D-glucarate(2-) -> 5-Dehydro-4-deoxy-D-glucarate + H2O  (cytosol)
   Genes: MBRIFRIK2000_RS0116050

5. D-glucarate hydro-lyase, EC 4.2.1.40
   D-glucarate(2-) -> 2-Dehydro-3-deoxy-D-glucarate + H2O  (cytosol)
   Genes: MBRIFRIK2000_RS0116050

Genes: MBRIFRIK2000_RS0126515, MBRIFRIK2000_RS0126525, MBRIFRIK2000_RS0116050